Vitamin B6 metabolism in Acinetobacter baumannii OIFC189
Subsystem of AGORA2 Acinetobacter baumannii OIFC189, a genome-scale metabolic model of Acinetobacter baumannii OIFC189, version 2.01. It holds 10 reactions and 9 genes.

1. Erythrose 4-phosphate dehydrogenase, EC 1.2.1.72
   D-Erythrose 4-phosphate + H2O + NAD+ ⇌ 4-Phospho-D-erythronate + 2 H+ + NADH  (cytosol)
   Genes: 903894.3.199.peg

2. Erythronate 4-phosphate (4per) dehydrogenase, EC 1.1.1.290
   4-Phospho-D-erythronate + NAD+ ⇌ H+ + NADH + 2-Oxo-3-hydroxy-4-phosphobutanoate  (cytosol)
   Genes: 903894.3.1572_3.peg or 903894.3.944_4.peg

3. O-Phospho-4-hydroxy-L-threonine:2-oxoglutarate aminotransferase, EC 2.6.1.52
   L-glutamate + 2-Oxo-3-hydroxy-4-phosphobutanoate ⇌ 2-Oxoglutarate + O-Phospho-4-hydroxy-L-threonine  (cytosol)
   Genes: 903894.3.1595.peg

4. 4-Hydroxy-L-threonine synthase, EC 4.2.3.1
   H2O + O-Phospho-4-hydroxy-L-threonine → 4-Hydroxy-L-threonine + phosphate  (cytosol)
   Genes: ACIN5189_RS19330

5. NAD-dependent threonine 4-phosphate dehydrogenase, EC 1.1.1.262
   NAD+ + O-Phospho-4-hydroxy-L-threonine ⇌ 2-Amino-3-oxo-4-phosphonooxybutyrate + H+ + NADH  (cytosol)
   Genes: 903894.3.2248_6.peg

6. pyridoxine 5-phosphate synthase, EC 2.6.99.2
   3-Amino-2-oxopropyl phosphate + 1-deoxy-D-xylulose 5-phosphate → 2 H2O + H+ + Pyridoxine 5-phosphate + phosphate  (cytosol)
   Genes: 903894.3.1664.peg

7. Pyridoxine 5-Phosphate Oxidase, EC 1.4.3.5
   O2 + Pyridoxine 5-phosphate → Hydrogen peroxide + Pyridoxal 5-phosphate  (cytosol)
   Genes: 903894.3.2570.peg

8. pyridoxine 5-phosphate oxidase (anaerboic, EC 1.4.3.5
   NAD+ + Pyridoxine 5-phosphate → H+ + NADH + Pyridoxal 5-phosphate  (cytosol)

9. Pyridoxine biosynthesis glutamine amidotransferase, EC 2.4.2.-
   Glyceraldehyde 3-phosphate + L-glutamine + D-ribulose 5-phosphate(2-) → L-glutamate + 3 H2O + H+ + phosphate + Pyridoxal 5-phosphate  (cytosol)

10. Pyridoxamine 5-Phosphate Oxidase, EC 1.4.3.5
   H2O + O2 + Pyridoxamine 5-phosphate → Hydrogen peroxide + Ammonium + Pyridoxal 5-phosphate  (cytosol)
   Genes: ACIN5189_RS17230